Butanoate metabolism in Clostridium sulfidigenes 113A
Subsystem of EMBL GEMs Clostridium sulfidigenes 113A, a genome-scale metabolic model of Clostridium sulfidigenes 113A. It holds 4 reactions and 5 genes.
The model file names no subsystems; reactions are grouped by the subsystem or pathway that their identifiers have in BiGG, VMH, KEGG or MetaCyc, so a group may be only a fragment of its pathway.

1. R R  butanediol dehydrogenase, EC 1.1.1.4
   NAD+ + R R 2 3 Butanediol <-> H+ + NADH + R Acetoin  (cytosol)
   Genes: WP_035132095.1

2. Butyrate kinase, EC 2.7.2.7
   ATP + Butyrate (n-C4:0) -> ADP + Butanoyl phosphate  (cytosol)
   Genes: WP_035133392.1 or WP_035133396.1

3. Phosphate butyryltransferase, EC 2.3.1.19
   Butanoyl-CoA + Phosphate <-> CoA + Butanoyl phosphate  (cytosol)
   Genes: WP_035133394.1

4. HCO3 equilibration reaction, EC 4.2.1.1
   CO2 + H2O <-> H+ + Bicarbonate  (cytosol)
   Genes: WP_035134984.1 (can also be spontaneous)

Genes: WP_035132095.1, WP_035133392.1, WP_035133396.1, WP_035134984.1, WP_035133394.1